One subsystem of microbacterium_CSC_031_model annotated_curated (pnnl-predictive-phenomics/concerto), a genome-scale metabolic model of an organism or community that the file does not name: 4 reactions.
The model file names no subsystems; reactions are grouped by the subsystem or pathway that their identifiers have in BiGG, VMH, KEGG or MetaCyc, so a group may be only a fragment of its pathway.

reaction | equation | compartment | EC | gene rule | PMID
Glutamine synthetase | ATP [C_c] + L-Glutamate [C_c] + Ammonium [C_c] => ADP [C_c] + L-Glutamine [C_c] + H+ [cytosol] + Phosphate [C_c] | several | 6.3.1.2 | - | -
Glutaminase | L-Glutamine [C_c] + H2O [cytosol] => L-Glutamate [C_c] + Ammonium [C_c] | several | 1.4.1.13, 1.4.7.1, 3.5.1.2 | - | -
Glutamate dehydrogenase (NADP) | L-Glutamate [C_c] + H2O [cytosol] + NADP+ [cytosol] <=> 2-Oxoglutarate [C_c] + H+ [cytosol] + NADPH [cytosol] + Ammonium [C_c] | several | 1.4.1.13, 1.4.1.3, 1.4.1.4 | - | -
Glutamate synthase (NADPH) | 2-Oxoglutarate [C_c] + L-Glutamine [C_c] + H+ [cytosol] + NADPH [cytosol] => 2 L-Glutamate [C_c] + NADP+ [cytosol] | several | 1.4.1.13 | - | -

Subsystem: Glutamate metabolism